Thiamine metabolism in an organism or community that the file does not name
Subsystem of FP (mendessoares/MMinte), a genome-scale metabolic model of an organism or community that the file does not name. It holds 3 reactions and 2 genes.
The model file names no subsystems; reactions are grouped by the subsystem or pathway that their identifiers have in BiGG, VMH, KEGG or MetaCyc, so a group may be only a fragment of its pathway.

reaction | equation | compartment | EC | gene rule | PMID
AHMMPS: 4-amino-5-hydroxymethyl-2-methylpyrimidine synthetase | 5-amino-1-(5-phospho-D-ribosyl)imidazole [[] + 2 H+ [cytosol] → 4-Amino-5-hydroxymethyl-2-methylpyrimidine [cytosol] + Glycolaldehyde [cytosol] + Phosphate [cytosol] | several | - | FAEPRAA2165_00647 | -
THMP: thiamin phosphatase | H2O + Thiamin monophosphate → Phosphate + Thiamin | cytosol | 3.1.3.2 | - | -
TMDPK: Thiamin pyrophosphokinase (EC 2.7.6.2) | ATP C10H12N5O13P3 + Thiamin → AMP C10H12N5O7P + H+ + Thiamine diphosphate | cytosol | 2.7.6.2 | FAEPRAA2165_01554 | -

Genes: FAEPRAA2165_00647, FAEPRAA2165_01554